KBase model GCF_000400935.1, a genome-scale metabolic model of Spiroplasma chrysopicola DF-1: subsystems with one or two reactions
The model file names no subsystems; reactions are grouped by the subsystem or pathway that their identifiers have in BiGG, VMH, KEGG or MetaCyc, so a group may be only a fragment of its pathway.

(aminomethyl)phosphonate degradation
1. diphosphate phosphohydrolase, EC 3.6.1.1
   H2O + PPi → 2 Phosphate + H+  (cytosol)
   Genes: SCHRY_RS01875

Taurine and hypotaurine metabolism
1. ATP:acetate phosphotransferase, EC 2.7.2.1, 2.7.2.15
   ATP + Acetate ⇌ ADP + Acetylphosphate  (cytosol)
   Genes: SCHRY_RS03805
2. acetyl-CoA:phosphate acetyltransferase, EC 2.3.1.8
   Phosphate + Acetyl-CoA ⇌ CoA + Acetylphosphate  (cytosol)
   Genes: SCHRY_RS03810

Transport, Vacuolar
1. H2Ot5
   H2O [cytosol] → H2O [extracellular space]
2. GLUt2
   L-Glutamate [extracellular space] + H+ [extracellular space] ⇌ L-Glutamate [cytosol] + H+ [cytosol]
   Genes: SCHRY_RS02725

Purine and Pyrimidine Biosynthesis
1. dihydroorotic acid (menaquinone-8), EC 1.3.3.1
   S-Dihydroorotate + Menaquinone 8 → Orotate + Menaquinol 8  (cytosol)
   Genes: SCHRY_RS01255 and SCHRY_RS01260

Transport, Outer Membrane Porin
1. NMN permease
   Nicotinamide ribonucleotide [extracellular space] ⇌ Nicotinamide ribonucleotide [cytosol]
   Genes: SCHRY_RS02555

glycerol degradation I
1. glycerol transport in/out via diffusion reversible
   Glycerol [cytosol] ⇌ Glycerol [extracellular space]
   Genes: SCHRY_RS03745 and SCHRY_RS04580

superpathway of phospholipid biosynthesis I (bacteria)
1. acyl-CoA:sn-glycerol-3-phosphate 1-O-acyltransferase, EC 2.3.1.15
   Glycerol-3-phosphate + strcoa → CoA + 1-octadecanoyl-sn-glycerol 3-phosphate  (cytosol)
   Genes: SCHRY_RS04240 and SCHRY_RS02600

Carbon fixation in photosynthetic organisms
1. Sedoheptulose 1,7-bisphosphate D-glyceraldehyde-3-phosphate-lyase, EC 4.1.2.-, 4.1.2.13
   Sedoheptulose 1,7-bisphosphate ⇌ Glycerone-phosphate + D-Erythrose4-phosphate  (cytosol)
   Genes: SCHRY_RS04110 and SCHRY_RS05100
2. D-Fructose 6-phosphate:D-glyceraldehyde-3-phosphate glycolaldehyde transferase, EC 2.2.1.1
   D-fructose-6-phosphate + Glyceraldehyde3-phosphate ⇌ D-Xylulose5-phosphate + D-Erythrose4-phosphate  (cytosol)
   Genes: SCHRY_RS02640

Galactose metabolism
1. ATP:D-tagatose-6-phosphate 1-phosphotransferase, EC 2.7.1.11, 2.7.1.144, 2.7.1.56
   ATP + D-Tagatose 6-phosphate ⇌ ADP + H+ + D-Tagatose 1,6-biphosphate  (cytosol)
   Genes: SCHRY_RS03230

Lipoic acid metabolism
1. ATP:lipoate adenylyltransferase, EC 2.7.7.63
   ATP + Lipoate ⇌ PPi + Lipoyl-AMP  (cytosol)
   Genes: SCHRY_RS01390

Lysine degradation
1. 6-Amino-2-oxohexanoate cyclation
   2-Oxo-6-aminocaproate → H2O + H+ + delta1-Piperideine-2-carboxylate  (cytosol)

rubber biosynthesis
1. Farnesyl diphosphate:Isopentenyl diphosphate farnesyl cistransferase, EC 2.5.1.-
   Isopentenyldiphosphate + Farnesyldiphosphate → PPi + H+ + trans,trans,cis-Geranylgeranyl diphosphate  (cytosol)
   Genes: SCHRY_RS01625

Fructose and mannose metabolism
1. D-Fructose 1-phosphate D-glyceraldehyde-3-phosphate-lyase, EC 4.1.2.13
   D-fructose-1-phosphate ⇌ Glycerone-phosphate + D-Glyceraldehyde  (cytosol)
   Genes: SCHRY_RS04110 and SCHRY_RS05100

glycerol degradation V
1. Phosphoenolpyruvate:glycerone phosphotransferase, EC 2.7.1.121
   Phosphoenolpyruvate + Glycerone ⇌ Pyruvate + Glycerone-phosphate  (cytosol)
   Genes: SCHRY_RS04345 or SCHRY_RS04345 or SCHRY_RS04350 or SCHRY_RS04355

Glutathione metabolism
1. L-cysteinylglycine dipeptidase, EC 3.4.11.1, 3.4.11.2, 3.4.11.23
   H2O + Cys-Gly ⇌ Glycine + L-Cysteine  (cytosol)
   Genes: SCHRY_RS01125 or SCHRY_RS04320 or SCHRY_RS02665
2. glutathione gamma-glutamylaminopeptidase, EC 2.3.2.2, 3.4.19.13
   L-Glutamate + Cys-Gly → H2O + GSH  (cytosol)

ATP biosynthesis
1. F(1)-ATPase, EC 3.6.3.14, 7.1.2.2
   ADP [cytosol] + Phosphate [cytosol] + 4 H+ [extracellular space] ⇌ H2O [cytosol] + ATP [cytosol] + 3 H+ [cytosol]
   Genes: SCHRY_RS00445 and SCHRY_RS00455 and SCHRY_RS00460 and SCHRY_RS00465 and SCHRY_RS00450

Carbohydrates and related molecules
1. 6-phospho-beta-glucosidase
   H2O + Salicin-6P → D-glucose-6-phosphate + Saligenin  (cytosol)
   Genes: SCHRY_RS00395

superpathway of methylglyoxal degradation
1. D-lactate dehydrogenase, EC 1.1.-.-, 1.1.2.4, 1.1.5.-
   D-Lactate + Ubiquinone-8 → Pyruvate + Ubiquinol-8  (cytosol)
   Genes: SCHRY_RS04825

aerobic respiration I (cytochrome c)
1. dihydronicotinamide adenine dinucleotide-coenzyme Q reductase, EC 1.6.5.2, 1.6.5.3, 1.6.5.9
   NADH + H+ + Ubiquinone-8 → NAD + Ubiquinol-8  (cytosol)
   Genes: SCHRY_RS01385

acetoin degradation
1. acetyl-CoA:acetoin O-acetyltransferase, EC 2.3.1.190
   NAD + CoA + ACTN ⇌ NADH + Acetyl-CoA + H+ + Acetaldehyde  (cytosol)
   Genes: SCHRY_RS01375

Pentose and glucuronate interconversions
1. L-Arabitol:NADP+ 1-oxidoreductase, EC 1.1.1.21
   NADP + L-Lyxitol ⇌ NADPH + H+ + L-Arabinose  (cytosol)
   Genes: SCHRY_RS04090
2. 2,5-dioxopentanoate:NADP+ 5-oxidoreductase, EC 1.2.1.26, 1.2.1.3
   H2O + NADP + 2,5-Dioxopentanoate → NADPH + 2-Oxoglutarate + 2 H+  (cytosol)

Channel-type facilitator
1. potassium transport out via proton antiport, EC 2.A.37.-.-
   H+ [extracellular space] + K+ [cytosol] ⇌ H+ [cytosol] + K+ [extracellular space]
   Genes: SCHRY_RS04520 or SCHRY_RS04530

Nucleotide Metabolism
1. adenylate kinase (Inorganic triphosphate)
   AMP + Triphosphate ⇌ ADP + PPi  (cytosol)
   Genes: SCHRY_RS01090

superpathway of histidine, purine, and pyrimidine biosynthesis
1. (S)-dihydroorotate:quinone oxidoreductase, EC 1.3.3.1, 1.3.5.2
   S-Dihydroorotate + Ubiquinone-8 → Orotate + Ubiquinol-8  (cytosol)
   Genes: SCHRY_RS01255 and SCHRY_RS01260

sedoheptulose bisphosphate bypass
1. ATP:Sedoheptulose 7-phosphate 1-phosphotransferase, EC 2.7.1.11
   ATP + Sedoheptulose7-phosphate ⇌ ADP + H+ + Sedoheptulose 1,7-bisphosphate  (cytosol)
   Genes: SCHRY_RS03230

Transport, periplasmatic
1. cellobiose transport via PEP:Pyr PTS
   Phosphoenolpyruvate [cytosol] + CELB [extracellular space] ⇌ Pyruvate [cytosol] + cellobiose 6-phoshate [cytosol]
   Genes: (SCHRY_RS00385 and SCHRY_RS00410) or SCHRY_RS00380

superpathway of branched chain amino acid biosynthesis
1. ketol-acid reductoisomerase (2-Acetolactate), EC 1.1.1.86
   NADPH + H+ + 2-Aceto-2-hydroxybutanoate → NADP + 2,3-Dihydroxy-3-methylvalerate  (cytosol)

Phenylpropanoid biosynthesis
1. trans-cinnamate,NADPH:oxygen oxidoreductase (4-hydroxylating), EC 1.14.13.11
   H2O + NADP + 4-Coumaroyl-CoA → NADPH + O2 + H+ + Cinnamoyl-CoA  (cytosol)
2. trans-Cinnamate:CoA ligase (AMP-forming), EC 6.2.1.-, 6.2.1.12
   PPi + AMP + H+ + Cinnamoyl-CoA → ATP + CoA + (E)-Cinnamate  (cytosol)

Valine, leucine, and isoleucine metabolism
1. 3-isopropylmalate dehydrogenase
   NAD + 2-Isopropylmalate → NADH + CO2 + 4MOP  (cytosol)
2. acyl-CoA dehydrogenase (isovaleryl-CoA), EC 1.3.99.10
   NADH + H+ + Dimethylacryloyl-CoA → NAD + Isovaleryl-CoA  (cytosol)

Fatty acid activation
1. fatty-acid--CoA ligase (octadecenoate)
   PPi + AMP + Octadecenoyl-CoA → ATP + CoA + octadecenoate  (cytosol)

Chloroalkane and chloroalkene degradation
1. Formaldehyde:NAD+ oxidoreductase, EC 1.2.1.46
   NADH + Formate + 2 H+ → H2O + NAD + Formaldehyde  (cytosol)

Aminobenzoate degradation
1. phenol,NADPH:oxogen oxidoreductase (2-hydroxylating), EC 1.14.13.7
   H2O + NADP + Catechol → NADPH + O2 + H+ + Phenol  (cytosol)
2. Anthranilate,NADH:oxygen oxidoreductase (1,2-hydroxylating, deaminating, decarboxylating), EC 1.14.12.1
   NAD + CO2 + NH3 + Catechol → NADH + O2 + 3 H+ + Anthranilate  (cytosol)

superpathway of chorismate metabolism
1. GTP 7,8-8,9-dihydrolase, EC 3.5.4.16
   H2O + GTP → Formate + H+ + 7,8-Dihydroneopterin 3'-triphosphate  (cytosol)
2. 1,4-dihydroxy-2-naphthoate octaprenyltransferase, EC 2.5.1.74
   1-4-Dihydroxy-2-naphthoate + Farnesylfarnesylgeraniol → CO2 + PPi + 2-Demethylmenaquinol 8  (cytosol)

Tyrosine metabolism
1. L-tyrosine phenol-lyase (deaminating; pyruvate-forming), EC 4.1.99.2
   NH3 + Pyruvate + Phenol → H2O + L-Tyrosine  (cytosol)

Teichoic acid biosynthesis
1. trans-hexaprenyltranstransferase, EC 2.5.1.-, 2.5.1.30
   Isopentenyldiphosphate + all-trans-Hexaprenyl diphosphate → PPi + H+ + all-trans-Heptaprenyl diphosphate  (cytosol)

Glyoxylate and dicarboxylate metabolism
1. isocitrate glyoxylate-lyase (succinate-forming), EC 4.1.3.1
   Isocitrate → Succinate + Glyoxalate  (cytosol)
2. 4-hydroxy-2-oxoglutarate glyoxylate-lyase (pyruvate-forming), EC 4.1.3.16, 4.1.3.42
   Pyruvate + Glyoxalate → 4-Hydroxy-2-oxoglutarate  (cytosol)

Citric Acid Cycle
1. fumarate reductase, EC 1.3.99.1
   Fumarate + 2-Demethylmenaquinol 8 → Succinate + 2-Demethylmenaquinone 8  (cytosol)

D-Glutamine and D-glutamate metabolism
1. UDP-N-acetylmuramate:L-alanine ligase (ADP-forming), EC 6.3.2.8
   ATP + L-Alanine + UDP-MurNAc → ADP + Phosphate + H+ + UDP-N-acetylmuramoyl-L-alanine  (cytosol)
2. UDP-N-acetylmuramoyl-L-alanine:D-glutamate ligase(ADP-forming), EC 6.3.2.9
   ATP + D-Glutamate + UDP-N-acetylmuramoyl-L-alanine → ADP + Phosphate + H+ + UDP-N-acetylmuramoyl-L-alanyl-D-glutamate  (cytosol)

Threonine and Lysine Metabolism
1. diaminopimelate dehydrogenase
   NADPH + NH3 + 2 H+ + tetrahydrodipicolinate → NADP + meso-2,6-Diaminopimelate  (cytosol)

L-lysine biosynthesis I
1. L-Aspartate-4-semialdehyde hydro-lyase (adding pyruvate and cyclizing), EC 4.2.1.52
   Pyruvate + L-Aspartate4-semialdehyde → 2 H2O + H+ + Dihydrodipicolinate  (cytosol)

Ascorbate and aldarate metabolism
1. 2-dehydro-3-deoxy-L-pentonate glycolaldehyde-lyase (pyruvate-forming), EC 4.1.2.18, 4.1.2.28
   Pyruvate + Glycolaldehyde → 2-Dehydro-3-deoxy-L-pentonate  (cytosol)
2. 2-Dehydro-3-deoxy-L-arabinonate hydro-lyase, EC 4.2.1.141, 4.2.1.43
   2-Dehydro-3-deoxy-L-pentonate → H2O + 2,5-Dioxopentanoate  (cytosol)

Cell Envelope Biosynthesis
1. fatty-acyl-ACP hydrolase, EC 3.1.2.14
   ACP + tetradecenoate → H2O + Tetradecenoyl-ACP  (cytosol)

Transport, extracellular
1. calcium transport in/out via proton antiporter, EC 2.A.19.-.-
   Ca2+ [extracellular space] + H+ [cytosol] → Ca2+ [cytosol] + H+ [extracellular space]

superpathway of (Kdo)2-lipid A biosynthesis
1. D-arabinose-5-phosphate aldose-ketose-isomerase, EC 5.3.1.13
   D-Ribulose5-phosphate → D-Arabinose5-phosphate  (cytosol)

Pyridoxine Metabolism
1. pyridoxal oxidase
   2 H2O + 0.5 O2 + NH3 + Pyridoxal → 2 H2O2 + PM  (cytosol)

Caffeine metabolism
1. rxn07757, EC 1.13.12.-
   H2O + NAD + Formaldehyde + XAN → NADH + O2 + H+ + 3-Methylxanthine  (cytosol)
2. rxn07763, EC 1.13.12.-
   H2O + NAD + Formaldehyde + 3-Methylxanthine → NADH + O2 + H+ + Theophylline  (cytosol)

Cell wall biosynthesis
1. Tag O reaction for initiation of teichoic acid
   Phosphate + 2 H+ + UMP + N-Acetyl-D-glucosamine → 2 H2O + UDP-N-acetylglucosamine  (cytosol)

Nucleotides and nucleic acids
1. uricase, EC 1.7.3.3
   CO2 + H2O2 + H+ + Allantoin → 2 H2O + O2 + Urate  (cytosol)

trehalose biosynthesis I
1. UDPglucose:D-glucose-6-phosphate 1-alpha-D-glucosyltransferase, EC 2.4.1.15
   UDP + Trehalose 6-phosphate → UDP-glucose + D-glucose-6-phosphate  (cytosol)

Lipid A-core biosynthesis (E. coli K-12)
1. heptosyltransferase I (LPS core synthesis), EC 2.4.-.-
   3 H+ + kdo2-lipid a + ADP-L-glycero-D-manno-heptose → ADP + heptosyl-kdo2-lipidA  (cytosol)
2. heptosyltransferase II (LPS core synthesis), EC 2.-.-.-
   ADP-L-glycero-D-manno-heptose + heptosyl-kdo2-lipidA → ADP + heptosyl-heptosyl-kdo2-lipidA  (cytosol)

superpathway of purines degradation in plants
1. Guanosine aminohydrolase, EC 3.5.4.15
   NH3 + Xanthosine → H2O + H+ + Guanosine  (cytosol)

D-Alanine metabolism
1. alanine racemase, EC 5.1.1.1
   L-Alanine → D-Alanine  (cytosol)
2. D-AlanineD-Alanine ligase (ADP-forming), EC 6.3.2.4
   ATP + 2 D-Alanine → ADP + Phosphate + H+ + Ala-Ala  (cytosol)

Fatty acid synthesis
1. Fatty acid biosynthesis (n-C18:0)
   8 H2O + 16 NADP + 7 CO2 + 7 ACP + Octadecanoyl-ACP → 16 NADPH + 15 H+ + Acetoacetyl-ACP + 7 Malonyl-acyl-carrierprotein-  (cytosol)

Sulfur metabolism
1. L-homocysteine hydrogen-sulfide-lyase (deaminating; 2-oxobutanoate-forming), EC 4.4.1.2
   NH3 + H+ + 2-Oxobutyrate + H2S → H2O + Homocysteine  (cytosol)

beta-Alanine metabolism
1. 3-Oxopropanoate:NADP+ oxidoreductase (decarboxylating, CoA-acetylating), EC 1.2.1.18
   NADPH + CO2 + Acetyl-CoA → NADP + CoA + 3-Oxopropanoate  (cytosol)
2. L-Alanine:3-oxopropanoate aminotransferase, EC 2.6.1.18
   L-Alanine + 3-Oxopropanoate → Pyruvate + beta-Alanine  (cytosol)

mixed acid fermentation
1. Formate-hydrogen lyase
   Formate + H+ → CO2 + H2  (cytosol)

UTP and CTP dephosphorylation II
1. ATP diphosphohydrolase (phosphate-forming), EC 3.6.1.5
   2 Phosphate + 3 H+ + UMP → 2 H2O + UTP  (cytosol)